Cardiolipin Biosynthesis CL(15:0/15:0/18:0/22:0) (SMP0204409)

Organism: Homo sapiens
Category: Metabolic

Description
Cardiolipin (CL) is an important component of the inner mitochondrial membrane where it constitutes about 20% of the total lipid composition. It is essential for the optimal function of numerous enzymes that are involved in mitochondrial energy metabolism (Wikipedia). Cardiolipin biosynthesis occurs mainly in the mitochondria, but there also exists an alternative synthesis route for CDP-diacylglycerol that takes place in the endoplasmic reticulum. This second route may supplement this pathway. All membrane-localized enzymes are coloured dark green in the image. First, dihydroxyacetone phosphate (or glycerone phosphate) from glycolysis is used by the cytosolic enzyme glycerol-3-phosphate dehydrogenase [NAD(+)] to synthesize sn-glycerol 3-phosphate. Second, the mitochondrial outer membrane enzyme glycerol-3-phosphate acyltransferase esterifies an acyl-group to the sn-1 position of sn-glycerol 3-phosphate to form 1-acyl-sn-glycerol 3-phosphate (lysophosphatidic acid or LPA). Third, the enzyme 1-acyl-sn-glycerol-3-phosphate acyltransferase converts LPA into phosphatidic acid (PA or 1,2-diacyl-sn-glycerol 3-phosphate) by esterifying an acyl-group to the sn-2 position of the glycerol backbone. PA is then transferred to the inner mitochondrial membrane to continue cardiolipin synthesis. Fourth, magnesium-dependent phosphatidate cytidylyltransferase catalyzes the conversion of PA into CDP-diacylglycerol. Fifth, CDP-diacylglycerol--glycerol-3-phosphate 3-phosphatidyltransferase synthesizes phosphatidylglycerophosphate (PGP). Sixth, phosphatidylglycerophosphatase and protein-tyrosine phosphatase dephosphorylates PGP to form phosphatidylglycerol (PG). Last, cardiolipin synthase catalyzes the synthesis of cardiolipin by transferring a phosphatidyl group from a second CDP-diacylglycerol to PG. It requires a divalent metal cation cofactor.

Reactions among these elements
1. Dihydroxyacetone phosphate + NADH => Glycerol 3-phosphate + NAD; catalysed by Glycerol-3-phosphate dehydrogenase [NAD(+)], cytoplasmic (GPD1)
2. CDP-DG(15:0/15:0) + Glycerol 3-phosphate => PGP(15:0/15:0) + Cytidine monophosphate; catalysed by CDP-diacylglycerol--glycerol-3-phosphate 3-phosphatidyltransferase, mitochondrial
3. Pentadecanoyl-CoA + Glycerol 3-phosphate => Coenzyme A + LysoPA(15:0/0:0); catalysed by Glycerol-3-phosphate acyltransferase (GPAM), glycerol-3-phosphate acyltransferase
4. LysoPA(15:0/0:0) + Pentadecanoyl-CoA => Coenzyme A + PA(15:0/15:0); catalysed by 1-Acyl-sn-glycerol-3-phosphate acyltransferase epsilon

Proteins
Glycerol-3-phosphate dehydrogenase [NAD(+)], cytoplasmic (GPD1, P21695); 1-Acyl-sn-glycerol-3-phosphate acyltransferase epsilon (AGPAT5, Q9NUQ2); Phosphatidate cytidylyltransferase 2 (CDS2, O95674); CDP-diacylglycerol--glycerol-3-phosphate 3-phosphatidyltransferase, mitochondrial (PGS1, Q32NB8); Phosphatidylglycerophosphatase and protein-tyrosine phosphatase 1 (PTPMT1, Q8WUK0); Cardiolipin synthase (CRLS1, Q9UJA2); Glycerol-3-phosphate acyltransferase

Genes in the diagram
GPAM

Metabolites
CDP-DG(15:0/15:0); CDP-DG(18:0/22:0); CL(15:0/15:0/18:0/22:0); Coenzyme A; Cytidine monophosphate; Cytidine triphosphate; Dihydroxyacetone phosphate; Glycerol 3-phosphate; Hydrogen Ion; LysoPA(15:0/0:0); NAD; NADH; PA(15:0/15:0); Pentadecanoyl-CoA; PG(16:0/16:0); PGP(15:0/15:0); Phosphate; Pyrophosphate; Water

References
PMID 16678169, PMID 21173190, PMID 22409430, PMID 18238778, PMID 24549054, PMID 7772607, PMID 14702039, PMID 17974005